Reactions with no subsystem in an organism or community that the file does not name (part 38 of 113)
Subsystem of modelKMX_BGL (edkerk/pcSecYeastSpecies), a genome-scale metabolic model of an organism or community that the file does not name. It holds 17128 reactions and 738 genes.

- KLMA 70427 M8 GNG G4 mature[Golgi] -> KLMA 70427 folding[Golgi] in the Golgi. KLMA 70427 M8 GNG G4 mature transportFromGolgiToOthercompartment, no gene assigned.
- KLMA 70429 peptide -> KLMA 70429 folding in the mitochondrion. KLMA_70429 folding into m, no gene assigned.
- KLMA 70429 folding -> KLMA 70429 misfolding in the mitochondrion. KLMA_70429 Misfolding, no gene assigned.
- KLMA 70429 misfolding -> KLMA 70429 subunit in the mitochondrion. KLMA_70429 Misfolding, no gene assigned.
- KLMA_70436_misf -> KLMA_70436_misf_G1 in the endoplasmic reticulum. KLMA_70436_ERAD2B, no gene assigned.
- KLMA_70436_misf_G1 -> KLMA_70436_misf_G2 in the endoplasmic reticulum. KLMA_70436_ER no real function3, no gene assigned.
- KLMA_70436_misf_G2 -> KLMA_70436_misf_G3 in the endoplasmic reticulum. KLMA_70436_ER no real function4, no gene assigned.
- KLMA_70436_misf_G3 -> KLMA_70436_misf_G4 in the endoplasmic reticulum. KLMA 70436 GPImisfoldII, no gene assigned.
- KLMA_70436_misf_G4 -> KLMA_70436_misf_G5 in the endoplasmic reticulum. KLMA_70436_Survaliancecplx formation of misfoled protein_Yos9p_Hrd3p_Hrd1p_Usa1p_Der1p, no gene assigned.
- KLMA 70436 misf G6 -> KLMA 70436 misfolding in the cytoplasm. KLMA 70436 ERAD sec Dsk2p Rad23p Uba1p complex, no gene assigned.
- KLMA 70436 misfolding -> KLMA 70436 subunit in the cytoplasm. KLMA_70436_degradation_misfolding_c, no gene assigned.
- 917 ATP + 917 H2O + KLMA 70436 subunit -> 917 H+ + 917 ADP + 917 phosphate + 43 L-glycine + 74 L-serine + 32 L-glutamate + 14 L-glutamine + 24 L-aspartate + 49 L-alanine + 25 L-asparagine + 30 L-arginine + 45 L-threonine + 10 L-cysteine + 4 L-tryptophan + 20 L-methionine + 80 L-leucine + 55 L-valine + 57 L-isoleucine + 36 L-lysine + 31 L-proline + 20 L-histidine + 33 L-phenylalanine + 25 L-tyrosine in the cytoplasm. r_KLMA_70436_subunit_degradation, no gene assigned.
- KLMA_70436_misf -> KLMA_70436_misf2 in the endoplasmic reticulum. KLMA_70436_cycle_accumulation, no gene assigned.
- KLMA_70436[Golgi] -> KLMA 70436 mature[Golgi] in the Golgi. KLMA_70436 Mature, no gene assigned.
- KLMA 70443 peptide -> KLMA 70443 folding in the mitochondrion. KLMA_70443 folding into m, no gene assigned.
- KLMA 70443 folding -> KLMA 70443 misfolding in the mitochondrion. KLMA_70443 Misfolding, no gene assigned.
- KLMA 70443 misfolding -> KLMA 70443 subunit in the mitochondrion. KLMA_70443 Misfolding, no gene assigned.
- KLMA 70444 peptide -> KLMA 70444 folding in the mitochondrion. KLMA_70444 folding into m, no gene assigned.
- KLMA 70444 folding -> KLMA 70444 misfolding in the mitochondrion. KLMA_70444 Misfolding, no gene assigned.
- KLMA 70444 misfolding -> KLMA 70444 subunit in the mitochondrion. KLMA_70444 Misfolding, no gene assigned.
- KLMA 70448 peptide -> KLMA 70448 folding in the nucleus. KLMA_70448 folding into n, no gene assigned.
- KLMA 70448 folding -> KLMA 70448 misfolding in the nucleus. KLMA_70448 Misfolding, no gene assigned.
- KLMA 70448 misfolding -> KLMA 70448 subunit in the nucleus. KLMA_70448 Misfolding, no gene assigned.
- KLMA_70455_misf -> KLMA_70455_misf_G1 in the endoplasmic reticulum. KLMA_70455_ERAD2B, no gene assigned.
- KLMA_70455_misf_G1 -> KLMA_70455_misf_G2 in the endoplasmic reticulum. KLMA_70455_ER no real function3, no gene assigned.
- KLMA_70455_misf_G2 -> KLMA_70455_misf_G3 in the endoplasmic reticulum. KLMA_70455_ER no real function4, no gene assigned.
- KLMA_70455_misf_G3 -> KLMA_70455_misf_G4 in the endoplasmic reticulum. KLMA 70455 GPImisfoldII, no gene assigned.
- KLMA_70455_misf_G4 -> KLMA_70455_misf_G5 in the endoplasmic reticulum. KLMA_70455_Survaliancecplx formation of misfoled protein_Yos9p_Hrd3p_Hrd1p_Usa1p_Der1p, no gene assigned.
- KLMA 70455 misf G6 -> KLMA 70455 misfolding in the cytoplasm. KLMA 70455 ERAD sec Dsk2p Rad23p Uba1p complex, no gene assigned.
- KLMA 70455 misfolding -> KLMA 70455 subunit in the cytoplasm. KLMA_70455_degradation_misfolding_c, no gene assigned.
- 356 ATP + 356 H2O + KLMA 70455 subunit -> 356 H+ + 356 ADP + 356 phosphate + 28 L-glycine + 21 L-serine + 13 L-glutamate + 6 L-glutamine + 8 L-aspartate + 26 L-alanine + 9 L-asparagine + 6 L-arginine + 19 L-threonine + L-cysteine + 4 L-tryptophan + 7 L-methionine + 30 L-leucine + 20 L-valine + 10 L-isoleucine + 9 L-lysine + 13 L-proline + 8 L-histidine + 30 L-phenylalanine + 7 L-tyrosine in the cytoplasm. r_KLMA_70455_subunit_degradation, no gene assigned.
- KLMA_70455_misf -> KLMA_70455_misf2 in the endoplasmic reticulum. KLMA_70455_cycle_accumulation, no gene assigned.
- KLMA_70455[Golgi] -> KLMA 70455 mature[Golgi] in the Golgi. KLMA_70455 Mature, no gene assigned.
- KLMA_70456_M9_misf -> KLMA_70456_M9_misf_G1 in the endoplasmic reticulum. KLMA 70456 M9 ERAD2B, no gene assigned.
- KLMA_70456_M9_misf_G3 -> KLMA_70456_M9_misf_G4 in the endoplasmic reticulum. KLMA 70456 M9 GPImisfoldII, no gene assigned.
- KLMA_70456_M9_misf_G4 -> KLMA_70456_M9_misf_G5 in the endoplasmic reticulum. KLMA_70456_M9_Survaliancecplx formation of misfoled protein_Yos9p_Hrd3p_Hrd1p_Usa1p_Der1p, no gene assigned.
- KLMA 70456 misfolding -> KLMA 70456 subunit in the cytoplasm. KLMA_70456_degradation_misfolding_c, no gene assigned.
- 924 ATP + 924 H2O + KLMA 70456 subunit -> 924 H+ + 924 ADP + 924 phosphate + 37 L-glycine + 54 L-serine + 34 L-glutamate + 19 L-glutamine + 39 L-aspartate + 41 L-alanine + 36 L-asparagine + 33 L-arginine + 46 L-threonine + 12 L-cysteine + 22 L-tryptophan + 13 L-methionine + 61 L-leucine + 39 L-valine + 56 L-isoleucine + 44 L-lysine + 31 L-proline + 15 L-histidine + 42 L-phenylalanine + 38 L-tyrosine in the cytoplasm. r_KLMA_70456_subunit_degradation, no gene assigned.
- KLMA_70456_M9_misf -> KLMA_70456_M9_misf2 in the endoplasmic reticulum. KLMA 70456 M9 cycle accumulation, no gene assigned.
- 5 GDP-alpha-D-mannose[Golgi] + KLMA 70456 M8[Golgi] -> 5 GDP[Golgi] + KLMA 70456 M8 GNG G1[Golgi] in the Golgi. KLMA 70456 M8 GLNG Golgi N linked glycosylation I sec Och1p complex, no gene assigned.
- 5 GDP-alpha-D-mannose[Golgi] + KLMA 70456 M8 GNG G1[Golgi] -> 5 GDP[Golgi] + KLMA 70456 M8 GNG G2[Golgi] in the Golgi. KLMA 70456 M8 GLNG Golgi N linked glycosylation II sec MPOLI complex, no gene assigned.
- 39 GDP-alpha-D-mannose[Golgi] + KLMA 70456 M8 GNG G2[Golgi] -> 39 GDP[Golgi] + KLMA 70456 M8 GNG G3[Golgi] in the Golgi. KLMA 70456 M8 GLNG Golgi N linked glycosylation III sec MPoLII complex, no gene assigned.
- 5 GDP-alpha-D-mannose[Golgi] + KLMA 70456 M8 GNG G3[Golgi] -> 5 GDP[Golgi] + KLMA 70456 M8 GNG G4[Golgi] in the Golgi. KLMA 70456 M8 GLNG Golgi N linked glycosylation II sec Mnn1p Mnn2p Mnn5p complex, no gene assigned.
- KLMA 70456 M8 GNG G4[Golgi] -> KLMA 70456 M8 GNG G4 mature[Golgi] in the Golgi. KLMA_70456_M8_GNG_G4 Mature, no gene assigned.
- KLMA_70459_misf -> KLMA_70459_misf_G1 in the endoplasmic reticulum. KLMA_70459_ERAD2B, no gene assigned.
- KLMA_70459_misf_G1 -> KLMA_70459_misf_G2 in the endoplasmic reticulum. KLMA_70459_ER no real function3, no gene assigned.
- KLMA_70459_misf_G2 -> KLMA_70459_misf_G3 in the endoplasmic reticulum. KLMA_70459_ER no real function4, no gene assigned.
- KLMA_70459_misf_G3 -> KLMA_70459_misf_G4 in the endoplasmic reticulum. KLMA 70459 GPImisfoldII, no gene assigned.
- KLMA_70459_misf_G4 -> KLMA_70459_misf_G5 in the endoplasmic reticulum. KLMA_70459_Survaliancecplx formation of misfoled protein_Yos9p_Hrd3p_Hrd1p_Usa1p_Der1p, no gene assigned.
- KLMA 70459 misf G6 -> KLMA 70459 misfolding in the cytoplasm. KLMA 70459 ERAD sec Dsk2p Rad23p Uba1p complex, no gene assigned.
- KLMA 70459 misfolding -> KLMA 70459 subunit in the cytoplasm. KLMA_70459_degradation_misfolding_c, no gene assigned.
- 594 ATP + 594 H2O + KLMA 70459 subunit -> 594 H+ + 594 ADP + 594 phosphate + 49 L-glycine + 32 L-serine + 10 L-glutamate + 11 L-glutamine + 13 L-aspartate + 44 L-alanine + 14 L-asparagine + 15 L-arginine + 23 L-threonine + 11 L-cysteine + 11 L-tryptophan + 6 L-methionine + 51 L-leucine + 34 L-valine + 51 L-isoleucine + 20 L-lysine + 10 L-proline + 7 L-histidine + 29 L-phenylalanine + 17 L-tyrosine in the cytoplasm. r_KLMA_70459_subunit_degradation, no gene assigned.
- KLMA_70459_misf -> KLMA_70459_misf2 in the endoplasmic reticulum. KLMA_70459_cycle_accumulation, no gene assigned.
- KLMA_70459[Golgi] -> KLMA 70459 mature[Golgi] in the Golgi. KLMA_70459 Mature, no gene assigned.
- KLMA_70462_misf -> KLMA_70462_misf_G1 in the endoplasmic reticulum. KLMA_70462_ERAD2B, no gene assigned.
- KLMA_70462_misf_G1 -> KLMA_70462_misf_G2 in the endoplasmic reticulum. KLMA_70462_ER no real function3, no gene assigned.
- KLMA_70462_misf_G2 -> KLMA_70462_misf_G3 in the endoplasmic reticulum. KLMA_70462_ER no real function4, no gene assigned.
- KLMA_70462_misf_G3 -> KLMA_70462_misf_G4 in the endoplasmic reticulum. KLMA 70462 GPImisfoldII, no gene assigned.
- KLMA_70462_misf_G4 -> KLMA_70462_misf_G5 in the endoplasmic reticulum. KLMA_70462_Survaliancecplx formation of misfoled protein_Yos9p_Hrd3p_Hrd1p_Usa1p_Der1p, no gene assigned.
- KLMA 70462 misf G6 -> KLMA 70462 misfolding in the cytoplasm. KLMA 70462 ERAD sec Dsk2p Rad23p Uba1p complex, no gene assigned.
- KLMA 70462 misfolding -> KLMA 70462 subunit in the cytoplasm. KLMA_70462_degradation_misfolding_c, no gene assigned.
- 674 ATP + 674 H2O + KLMA 70462 subunit -> 674 H+ + 674 ADP + 674 phosphate + 49 L-glycine + 45 L-serine + 19 L-glutamate + 7 L-glutamine + 13 L-aspartate + 50 L-alanine + 25 L-asparagine + 17 L-arginine + 30 L-threonine + 13 L-cysteine + 15 L-tryptophan + 19 L-methionine + 46 L-leucine + 39 L-valine + 33 L-isoleucine + 15 L-lysine + 16 L-proline + 8 L-histidine + 37 L-phenylalanine + 24 L-tyrosine in the cytoplasm. r_KLMA_70462_subunit_degradation, no gene assigned.
- KLMA_70462_misf -> KLMA_70462_misf2 in the endoplasmic reticulum. KLMA_70462_cycle_accumulation, no gene assigned.
- KLMA_70462[Golgi] -> KLMA 70462 mature[Golgi] in the Golgi. KLMA_70462 Mature, no gene assigned.
- KLMA_80005_M9_misf -> KLMA_80005_M9_misf_G1 in the endoplasmic reticulum. KLMA 80005 M9 ERAD2B, no gene assigned.
- KLMA_80005_M9_misf_G3 -> KLMA_80005_M9_misf_G4 in the endoplasmic reticulum. KLMA 80005 M9 GPImisfoldII, no gene assigned.
- KLMA_80005_M9_misf_G4 -> KLMA_80005_M9_misf_G5 in the endoplasmic reticulum. KLMA_80005_M9_Survaliancecplx formation of misfoled protein_Yos9p_Hrd3p_Hrd1p_Usa1p_Der1p, no gene assigned.
- KLMA 80005 misfolding -> KLMA 80005 subunit in the cytoplasm. KLMA_80005_degradation_misfolding_c, no gene assigned.
- 564 ATP + 564 H2O + KLMA 80005 subunit -> 564 H+ + 564 ADP + 564 phosphate + 29 L-glycine + 33 L-serine + 21 L-glutamate + 11 L-glutamine + 10 L-aspartate + 40 L-alanine + 24 L-asparagine + 19 L-arginine + 20 L-threonine + 8 L-cysteine + 7 L-tryptophan + 15 L-methionine + 34 L-leucine + 42 L-valine + 26 L-isoleucine + 21 L-lysine + 18 L-proline + 7 L-histidine + 33 L-phenylalanine + 17 L-tyrosine in the cytoplasm. r_KLMA_80005_subunit_degradation, no gene assigned.
- KLMA_80005_M9_misf -> KLMA_80005_M9_misf2 in the endoplasmic reticulum. KLMA 80005 M9 cycle accumulation, no gene assigned.
- GDP-alpha-D-mannose[Golgi] + KLMA 80005 M8[Golgi] -> GDP[Golgi] + KLMA 80005 M8 GNG G1[Golgi] in the Golgi. KLMA 80005 M8 GLNG Golgi N linked glycosylation I sec Och1p complex, no gene assigned.
- GDP-alpha-D-mannose[Golgi] + KLMA 80005 M8 GNG G1[Golgi] -> GDP[Golgi] + KLMA 80005 M8 GNG G2[Golgi] in the Golgi. KLMA 80005 M8 GLNG Golgi N linked glycosylation II sec MPOLI complex, no gene assigned.
- 7.8 GDP-alpha-D-mannose[Golgi] + KLMA 80005 M8 GNG G2[Golgi] -> 7.8 GDP[Golgi] + KLMA 80005 M8 GNG G3[Golgi] in the Golgi. KLMA 80005 M8 GLNG Golgi N linked glycosylation III sec MPoLII complex, no gene assigned.
- GDP-alpha-D-mannose[Golgi] + KLMA 80005 M8 GNG G3[Golgi] -> GDP[Golgi] + KLMA 80005 M8 GNG G4[Golgi] in the Golgi. KLMA 80005 M8 GLNG Golgi N linked glycosylation II sec Mnn1p Mnn2p Mnn5p complex, no gene assigned.
- KLMA 80005 M8 GNG G4[Golgi] -> KLMA 80005 M8 GNG G4 mature[Golgi] in the Golgi. KLMA_80005_M8_GNG_G4 Mature, no gene assigned.
- KLMA_80006_misf -> KLMA_80006_misf_G1 in the endoplasmic reticulum. KLMA_80006_ERAD2B, no gene assigned.
- KLMA_80006_misf_G1 -> KLMA_80006_misf_G2 in the endoplasmic reticulum. KLMA_80006_ER no real function3, no gene assigned.
- KLMA_80006_misf_G2 -> KLMA_80006_misf_G3 in the endoplasmic reticulum. KLMA_80006_ER no real function4, no gene assigned.
- KLMA_80006_misf_G3 -> KLMA_80006_misf_G4 in the endoplasmic reticulum. KLMA 80006 GPImisfoldII, no gene assigned.
- KLMA_80006_misf_G4 -> KLMA_80006_misf_G5 in the endoplasmic reticulum. KLMA_80006_Survaliancecplx formation of misfoled protein_Yos9p_Hrd3p_Hrd1p_Usa1p_Der1p, no gene assigned.
- KLMA 80006 misf G6 -> KLMA 80006 misfolding in the cytoplasm. KLMA 80006 ERAD sec Dsk2p Rad23p Uba1p complex, no gene assigned.
- KLMA 80006 misfolding -> KLMA 80006 subunit in the cytoplasm. KLMA_80006_degradation_misfolding_c, no gene assigned.
- 742 ATP + 742 H2O + KLMA 80006 subunit -> 742 H+ + 742 ADP + 742 phosphate + 44 L-glycine + 53 L-serine + 19 L-glutamate + 18 L-glutamine + 16 L-aspartate + 53 L-alanine + 25 L-asparagine + 12 L-arginine + 36 L-threonine + 10 L-cysteine + 14 L-tryptophan + 17 L-methionine + 49 L-leucine + 42 L-valine + 59 L-isoleucine + 23 L-lysine + 18 L-proline + 7 L-histidine + 38 L-phenylalanine + 19 L-tyrosine in the cytoplasm. r_KLMA_80006_subunit_degradation, no gene assigned.
- KLMA_80006_misf -> KLMA_80006_misf2 in the endoplasmic reticulum. KLMA_80006_cycle_accumulation, no gene assigned.
- KLMA_80006[Golgi] -> KLMA 80006 mature[Golgi] in the Golgi. KLMA_80006 Mature, no gene assigned.
- KLMA_80007_misf -> KLMA_80007_misf_G1 in the endoplasmic reticulum. KLMA_80007_ERAD2B, no gene assigned.
- KLMA_80007_misf_G1 -> KLMA_80007_misf_G2 in the endoplasmic reticulum. KLMA_80007_ER no real function3, no gene assigned.
- KLMA_80007_misf_G2 -> KLMA_80007_misf_G3 in the endoplasmic reticulum. KLMA_80007_ER no real function4, no gene assigned.
- KLMA_80007_misf_G3 -> KLMA_80007_misf_G4 in the endoplasmic reticulum. KLMA 80007 GPImisfoldII, no gene assigned.
- KLMA_80007_misf_G4 -> KLMA_80007_misf_G5 in the endoplasmic reticulum. KLMA_80007_Survaliancecplx formation of misfoled protein_Yos9p_Hrd3p_Hrd1p_Usa1p_Der1p, no gene assigned.
- KLMA 80007 misf G6 -> KLMA 80007 misfolding in the cytoplasm. KLMA 80007 ERAD sec Dsk2p Rad23p Uba1p complex, no gene assigned.
- KLMA 80007 misfolding -> KLMA 80007 subunit in the cytoplasm. KLMA_80007_degradation_misfolding_c, no gene assigned.
- 735 ATP + 735 H2O + KLMA 80007 subunit -> 735 H+ + 735 ADP + 735 phosphate + 44 L-glycine + 55 L-serine + 22 L-glutamate + 13 L-glutamine + 15 L-aspartate + 54 L-alanine + 24 L-asparagine + 10 L-arginine + 25 L-threonine + 11 L-cysteine + 13 L-tryptophan + 17 L-methionine + 50 L-leucine + 38 L-valine + 61 L-isoleucine + 27 L-lysine + 21 L-proline + 10 L-histidine + 39 L-phenylalanine + 18 L-tyrosine in the cytoplasm. r_KLMA_80007_subunit_degradation, no gene assigned.
- KLMA_80007_misf -> KLMA_80007_misf2 in the endoplasmic reticulum. KLMA_80007_cycle_accumulation, no gene assigned.
- KLMA_80007[Golgi] -> KLMA 80007 mature[Golgi] in the Golgi. KLMA_80007 Mature, no gene assigned.
- KLMA_80015_M9_misf -> KLMA_80015_M9_misf_G1 in the endoplasmic reticulum. KLMA 80015 M9 ERAD2B, no gene assigned.
- KLMA_80015_M9_misf_G3 -> KLMA_80015_M9_misf_G4 in the endoplasmic reticulum. KLMA 80015 M9 GPImisfoldII, no gene assigned.
- KLMA_80015_M9_misf_G4 -> KLMA_80015_M9_misf_G5 in the endoplasmic reticulum. KLMA_80015_M9_Survaliancecplx formation of misfoled protein_Yos9p_Hrd3p_Hrd1p_Usa1p_Der1p, no gene assigned.
- KLMA 80015 misfolding -> KLMA 80015 subunit in the cytoplasm. KLMA_80015_degradation_misfolding_c, no gene assigned.
- 730 ATP + 730 H2O + KLMA 80015 subunit -> 730 H+ + 730 ADP + 730 phosphate + 44 L-glycine + 53 L-serine + 17 L-glutamate + 17 L-glutamine + 18 L-aspartate + 36 L-alanine + 29 L-asparagine + 22 L-arginine + 26 L-threonine + 9 L-cysteine + 18 L-tryptophan + 23 L-methionine + 50 L-leucine + 45 L-valine + 42 L-isoleucine + 15 L-lysine + 23 L-proline + 11 L-histidine + 36 L-phenylalanine + 29 L-tyrosine in the cytoplasm. r_KLMA_80015_subunit_degradation, no gene assigned.
- KLMA_80015_M9_misf -> KLMA_80015_M9_misf2 in the endoplasmic reticulum. KLMA 80015 M9 cycle accumulation, no gene assigned.
- 3 GDP-alpha-D-mannose[Golgi] + KLMA 80015 M8[Golgi] -> 3 GDP[Golgi] + KLMA 80015 M8 GNG G1[Golgi] in the Golgi. KLMA 80015 M8 GLNG Golgi N linked glycosylation I sec Och1p complex, no gene assigned.
- 3 GDP-alpha-D-mannose[Golgi] + KLMA 80015 M8 GNG G1[Golgi] -> 3 GDP[Golgi] + KLMA 80015 M8 GNG G2[Golgi] in the Golgi. KLMA 80015 M8 GLNG Golgi N linked glycosylation II sec MPOLI complex, no gene assigned.
- 23.4 GDP-alpha-D-mannose[Golgi] + KLMA 80015 M8 GNG G2[Golgi] -> 23.4 GDP[Golgi] + KLMA 80015 M8 GNG G3[Golgi] in the Golgi. KLMA 80015 M8 GLNG Golgi N linked glycosylation III sec MPoLII complex, no gene assigned.
- 3 GDP-alpha-D-mannose[Golgi] + KLMA 80015 M8 GNG G3[Golgi] -> 3 GDP[Golgi] + KLMA 80015 M8 GNG G4[Golgi] in the Golgi. KLMA 80015 M8 GLNG Golgi N linked glycosylation II sec Mnn1p Mnn2p Mnn5p complex, no gene assigned.
- KLMA 80015 M8 GNG G4[Golgi] -> KLMA 80015 M8 GNG G4 mature[Golgi] in the Golgi. KLMA_80015_M8_GNG_G4 Mature, no gene assigned.
- KLMA_80021_misf -> KLMA_80021_misf_G1 in the endoplasmic reticulum. KLMA_80021_ERAD2B, no gene assigned.
- KLMA_80021_misf_G1 -> KLMA_80021_misf_G2 in the endoplasmic reticulum. KLMA_80021_ER no real function3, no gene assigned.
- KLMA_80021_misf_G2 -> KLMA_80021_misf_G3 in the endoplasmic reticulum. KLMA_80021_ER no real function4, no gene assigned.
- KLMA_80021_misf_G3 -> KLMA_80021_misf_G4 in the endoplasmic reticulum. KLMA 80021 GPImisfoldII, no gene assigned.
- KLMA_80021_misf_G4 -> KLMA_80021_misf_G5 in the endoplasmic reticulum. KLMA_80021_Survaliancecplx formation of misfoled protein_Yos9p_Hrd3p_Hrd1p_Usa1p_Der1p, no gene assigned.
- KLMA 80021 misf G6 -> KLMA 80021 misfolding in the cytoplasm. KLMA 80021 ERAD sec Dsk2p Rad23p Uba1p complex, no gene assigned.
- KLMA 80021 misfolding -> KLMA 80021 subunit in the cytoplasm. KLMA_80021_degradation_misfolding_c, no gene assigned.
- 1020 ATP + 1020 H2O + KLMA 80021 subunit -> 1020 H+ + 1020 ADP + 1020 phosphate + 72 L-glycine + 69 L-serine + 41 L-glutamate + 27 L-glutamine + 36 L-aspartate + 55 L-alanine + 30 L-asparagine + 51 L-arginine + 49 L-threonine + 6 L-cysteine + 2 L-tryptophan + 20 L-methionine + 74 L-leucine + 60 L-valine + 53 L-isoleucine + 46 L-lysine + 20 L-proline + 17 L-histidine + 39 L-phenylalanine + 19 L-tyrosine in the cytoplasm. r_KLMA_80021_subunit_degradation, no gene assigned.
- KLMA_80021_misf -> KLMA_80021_misf2 in the endoplasmic reticulum. KLMA_80021_cycle_accumulation, no gene assigned.
- KLMA_80021[Golgi] -> KLMA 80021 mature[Golgi] in the Golgi. KLMA_80021 Mature, no gene assigned.
- KLMA 80028 peptide -> KLMA 80028 folding in the mitochondrion. KLMA_80028 folding into m, no gene assigned.
- KLMA 80028 folding -> KLMA 80028 misfolding in the mitochondrion. KLMA_80028 Misfolding, no gene assigned.
- KLMA 80028 misfolding -> KLMA 80028 subunit in the mitochondrion. KLMA_80028 Misfolding, no gene assigned.
- KLMA_80037_OG_M1_M9_misf -> KLMA_80037_OG_M1_M9_misf_G1 in the endoplasmic reticulum. KLMA 80037 OG M1 M9 ERAD2B, no gene assigned.
- KLMA_80037_OG_M1_M9_misf_G3 -> KLMA_80037_OG_M1_M9_misf_G4 in the endoplasmic reticulum. KLMA 80037 OG M1 M9 GPImisfoldII, no gene assigned.
- KLMA_80037_OG_M1_M9_misf_G4 -> KLMA_80037_OG_M1_M9_misf_G5 in the endoplasmic reticulum. KLMA 80037 OG M1 M9 sec Cue1p Ubc6p Ubc7p Hrd1p Hrd3p Der1p complex, no gene assigned.
- KLMA_80037_OG_M1_M9_misf_G4 -> KLMA_80037_OG_M1_M9_misf_G5 in the endoplasmic reticulum. KLMA 80037 OG M1 M9 ERADM2 sec Cue1p Ubc6p Ubc7p Doa10p complex, no gene assigned.
- KLMA 80037 misfolding -> KLMA 80037 subunit in the cytoplasm. KLMA_80037_degradation_misfolding_c, no gene assigned.
- 718 ATP + 718 H2O + KLMA 80037 subunit -> 718 H+ + 718 ADP + 718 phosphate + 30 L-glycine + 44 L-serine + 14 L-glutamate + 16 L-glutamine + 17 L-aspartate + 32 L-alanine + 26 L-asparagine + 17 L-arginine + 18 L-threonine + 11 L-cysteine + 16 L-tryptophan + 12 L-methionine + 71 L-leucine + 31 L-valine + 48 L-isoleucine + 23 L-lysine + 30 L-proline + 13 L-histidine + 50 L-phenylalanine + 35 L-tyrosine in the cytoplasm. r_KLMA_80037_subunit_degradation, no gene assigned.
- KLMA_80037_OG_M1_M9_misf -> KLMA_80037_OG_M1_M9_misf2 in the endoplasmic reticulum. KLMA 80037 OG M1 M9 cycle accumulation, no gene assigned.
- 5 GDP-alpha-D-mannose[Golgi] + KLMA 80037 OG M1 M8[Golgi] -> 5 GDP[Golgi] + KLMA 80037 OG M1 M8 GNG G1[Golgi] in the Golgi. KLMA 80037 OG M1 M8 GLNG Golgi N linked glycosylation I sec Och1p complex, no gene assigned.
- 5 GDP-alpha-D-mannose[Golgi] + KLMA 80037 OG M1 M8 GNG G1[Golgi] -> 5 GDP[Golgi] + KLMA 80037 OG M1 M8 GNG G2[Golgi] in the Golgi. KLMA 80037 OG M1 M8 GLNG Golgi N linked glycosylation II sec MPOLI complex, no gene assigned.
- 39 GDP-alpha-D-mannose[Golgi] + KLMA 80037 OG M1 M8 GNG G2[Golgi] -> 39 GDP[Golgi] + KLMA 80037 OG M1 M8 GNG G3[Golgi] in the Golgi. KLMA 80037 OG M1 M8 GLNG Golgi N linked glycosylation III sec MPoLII complex, no gene assigned.
- 5 GDP-alpha-D-mannose[Golgi] + KLMA 80037 OG M1 M8 GNG G3[Golgi] -> 5 GDP[Golgi] + KLMA 80037 OG M1 M8 GNG G4[Golgi] in the Golgi. KLMA 80037 OG M1 M8 GLNG Golgi N linked glycosylation II sec Mnn1p Mnn2p Mnn5p complex, no gene assigned.
- 6 GDP-alpha-D-mannose[Golgi] + KLMA 80037 OG M1 M8 GNG G4[Golgi] -> 6 GDP[Golgi] + KLMA 80037 OG M1 M8 GNG G4 GOG G1[Golgi] in the Golgi. KLMA 80037 OG M1 M8 GNG G4 GLOG Golgi O linked manosylation I sec Kre2p ktr1p ktr3p complex, no gene assigned.
- 4 GDP-alpha-D-mannose[Golgi] + KLMA 80037 OG M1 M8 GNG G4 GOG G1[Golgi] -> 4 GDP[Golgi] + KLMA 80037 OG M1 M8 GNG G4 GOG G2[Golgi] in the Golgi. KLMA 80037 OG M1 M8 GNG G4 GLOG Golgi O linked manosylation II sec Mnn1p complex, no gene assigned.
- KLMA 80037 OG M1 M8 GNG G4 GOG G2[Golgi] -> KLMA 80037 OG M1 M8 GNG G4 GOG G2 mature[Golgi] in the Golgi. KLMA_80037_OG_M1_M8_GNG_G4_GOG_G2 Mature, no gene assigned.
- KLMA_80045_misf -> KLMA_80045_misf_G1 in the endoplasmic reticulum. KLMA_80045_ERAD2B, no gene assigned.
- KLMA_80045_misf_G1 -> KLMA_80045_misf_G2 in the endoplasmic reticulum. KLMA_80045_ER no real function3, no gene assigned.
- KLMA_80045_misf_G2 -> KLMA_80045_misf_G3 in the endoplasmic reticulum. KLMA_80045_ER no real function4, no gene assigned.
- KLMA_80045_misf_G3 -> KLMA_80045_misf_G4 in the endoplasmic reticulum. KLMA 80045 GPImisfoldII, no gene assigned.
- KLMA_80045_misf_G4 -> KLMA_80045_misf_G5 in the endoplasmic reticulum. KLMA_80045_Survaliancecplx formation of misfoled protein_Yos9p_Hrd3p_Hrd1p_Usa1p_Der1p, no gene assigned.
- KLMA 80045 misf G6 -> KLMA 80045 misfolding in the cytoplasm. KLMA 80045 ERAD sec Dsk2p Rad23p Uba1p complex, no gene assigned.
- KLMA 80045 misfolding -> KLMA 80045 subunit in the cytoplasm. KLMA_80045_degradation_misfolding_c, no gene assigned.
- 317 ATP + 317 H2O + KLMA 80045 subunit -> 317 H+ + 317 ADP + 317 phosphate + 14 L-glycine + 25 L-serine + 15 L-glutamate + 8 L-glutamine + 12 L-aspartate + 10 L-alanine + 9 L-asparagine + 11 L-arginine + 7 L-threonine + 3 L-cysteine + 5 L-tryptophan + 10 L-methionine + 26 L-leucine + 25 L-valine + 6 L-isoleucine + 12 L-lysine + 10 L-proline + 10 L-histidine + 18 L-phenylalanine + 9 L-tyrosine in the cytoplasm. r_KLMA_80045_subunit_degradation, no gene assigned.
- KLMA_80045_misf -> KLMA_80045_misf2 in the endoplasmic reticulum. KLMA_80045_cycle_accumulation, no gene assigned.
- KLMA_80045[Golgi] -> KLMA 80045 mature[Golgi] in the Golgi. KLMA_80045 Mature, no gene assigned.
- KLMA_80045_mature -> KLMA_80045_folding in the endoplasmic reticulum. KLMA_80045_mature_GLER3_final demand, no gene assigned.
- KLMA_80049_M9_misf -> KLMA_80049_M9_misf_G1 in the endoplasmic reticulum. KLMA 80049 M9 ERAD2B, no gene assigned.
- KLMA_80049_M9_misf_G3 -> KLMA_80049_M9_misf_G4 in the endoplasmic reticulum. KLMA 80049 M9 GPImisfoldII, no gene assigned.
- KLMA_80049_M9_misf_G4 -> KLMA_80049_M9_misf_G5 in the endoplasmic reticulum. KLMA 80049 M9 sec Cue1p Ubc6p Ubc7p Hrd1p Hrd3p Der1p complex, no gene assigned.
- KLMA_80049_M9_misf_G4 -> KLMA_80049_M9_misf_G5 in the endoplasmic reticulum. KLMA 80049 M9 ERADM2 sec Cue1p Ubc6p Ubc7p Doa10p complex, no gene assigned.
- KLMA 80049 misfolding -> KLMA 80049 subunit in the cytoplasm. KLMA_80049_degradation_misfolding_c, no gene assigned.
- 625 ATP + 625 H2O + KLMA 80049 subunit -> 625 H+ + 625 ADP + 625 phosphate + 35 L-glycine + 25 L-serine + 36 L-glutamate + 11 L-glutamine + 37 L-aspartate + 25 L-alanine + 22 L-asparagine + 22 L-arginine + 20 L-threonine + 3 L-cysteine + 7 L-tryptophan + 16 L-methionine + 54 L-leucine + 27 L-valine + 17 L-isoleucine + 36 L-lysine + 22 L-proline + 15 L-histidine + 28 L-phenylalanine + 24 L-tyrosine in the cytoplasm. r_KLMA_80049_subunit_degradation, no gene assigned.
- KLMA_80049_M9_misf -> KLMA_80049_M9_misf2 in the endoplasmic reticulum. KLMA 80049 M9 cycle accumulation, no gene assigned.
- 3 GDP-alpha-D-mannose[Golgi] + KLMA 80049 M8[Golgi] -> 3 GDP[Golgi] + KLMA 80049 M8 GNG G1[Golgi] in the Golgi. KLMA 80049 M8 GLNG Golgi N linked glycosylation I sec Och1p complex, no gene assigned.
- 3 GDP-alpha-D-mannose[Golgi] + KLMA 80049 M8 GNG G1[Golgi] -> 3 GDP[Golgi] + KLMA 80049 M8 GNG G2[Golgi] in the Golgi. KLMA 80049 M8 GLNG Golgi N linked glycosylation II sec MPOLI complex, no gene assigned.
- 23.4 GDP-alpha-D-mannose[Golgi] + KLMA 80049 M8 GNG G2[Golgi] -> 23.4 GDP[Golgi] + KLMA 80049 M8 GNG G3[Golgi] in the Golgi. KLMA 80049 M8 GLNG Golgi N linked glycosylation III sec MPoLII complex, no gene assigned.
- 3 GDP-alpha-D-mannose[Golgi] + KLMA 80049 M8 GNG G3[Golgi] -> 3 GDP[Golgi] + KLMA 80049 M8 GNG G4[Golgi] in the Golgi. KLMA 80049 M8 GLNG Golgi N linked glycosylation II sec Mnn1p Mnn2p Mnn5p complex, no gene assigned.
- KLMA 80049 M8 GNG G4[Golgi] -> KLMA 80049 M8 GNG G4 mature[Golgi] in the Golgi. KLMA_80049_M8_GNG_G4 Mature, no gene assigned.
- KLMA_80049_mature -> KLMA_80049_folding in the endoplasmic reticulum. KLMA_80049_M8_GNG_G4_mature_GLER3_final demand, no gene assigned.
- KLMA_80054_misf -> KLMA_80054_misf_G1 in the endoplasmic reticulum. KLMA_80054_ERAD2B, no gene assigned.
- KLMA_80054_misf_G1 -> KLMA_80054_misf_G2 in the endoplasmic reticulum. KLMA_80054_ER no real function3, no gene assigned.
- KLMA_80054_misf_G2 -> KLMA_80054_misf_G3 in the endoplasmic reticulum. KLMA_80054_ER no real function4, no gene assigned.
- KLMA_80054_misf_G3 -> KLMA_80054_misf_G4 in the endoplasmic reticulum. KLMA 80054 GPImisfoldII, no gene assigned.
- KLMA_80054_misf_G4 -> KLMA_80054_misf_G5 in the endoplasmic reticulum. KLMA_80054_Survaliancecplx formation of misfoled protein_Yos9p_Hrd3p_Hrd1p_Usa1p_Der1p, no gene assigned.
- KLMA 80054 misf G6 -> KLMA 80054 misfolding in the cytoplasm. KLMA 80054 ERAD sec Dsk2p Rad23p Uba1p complex, no gene assigned.
- KLMA 80054 misfolding -> KLMA 80054 subunit in the cytoplasm. KLMA_80054_degradation_misfolding_c, no gene assigned.
- 751 ATP + 751 H2O + KLMA 80054 subunit -> 751 H+ + 751 ADP + 751 phosphate + 41 L-glycine + 56 L-serine + 24 L-glutamate + 9 L-glutamine + 23 L-aspartate + 51 L-alanine + 26 L-asparagine + 16 L-arginine + 28 L-threonine + 10 L-cysteine + 15 L-tryptophan + 12 L-methionine + 64 L-leucine + 45 L-valine + 48 L-isoleucine + 32 L-lysine + 22 L-proline + 8 L-histidine + 34 L-phenylalanine + 15 L-tyrosine in the cytoplasm. r_KLMA_80054_subunit_degradation, no gene assigned.
- KLMA_80054_misf -> KLMA_80054_misf2 in the endoplasmic reticulum. KLMA_80054_cycle_accumulation, no gene assigned.
- KLMA_80054[Golgi] -> KLMA 80054 mature[Golgi] in the Golgi. KLMA_80054 Mature, no gene assigned.
- KLMA_80062_M9_misf -> KLMA_80062_M9_misf_G1 in the endoplasmic reticulum. KLMA 80062 M9 ERAD2B, no gene assigned.
- KLMA_80062_M9_misf_G3 -> KLMA_80062_M9_misf_G4 in the endoplasmic reticulum. KLMA 80062 M9 GPImisfoldII, no gene assigned.
- KLMA_80062_M9_misf_G4 -> KLMA_80062_M9_misf_G5 in the endoplasmic reticulum. KLMA 80062 M9 sec Cue1p Ubc6p Ubc7p Hrd1p Hrd3p Der1p complex, no gene assigned.
- KLMA_80062_M9_misf_G4 -> KLMA_80062_M9_misf_G5 in the endoplasmic reticulum. KLMA 80062 M9 ERADM2 sec Cue1p Ubc6p Ubc7p Doa10p complex, no gene assigned.
- KLMA 80062 misfolding -> KLMA 80062 subunit in the cytoplasm. KLMA_80062_degradation_misfolding_c, no gene assigned.
- 964 ATP + 964 H2O + KLMA 80062 subunit -> 964 H+ + 964 ADP + 964 phosphate + 43 L-glycine + 56 L-serine + 59 L-glutamate + 27 L-glutamine + 50 L-aspartate + 33 L-alanine + 34 L-asparagine + 38 L-arginine + 31 L-threonine + 11 L-cysteine + 17 L-tryptophan + 20 L-methionine + 60 L-leucine + 33 L-valine + 50 L-isoleucine + 60 L-lysine + 24 L-proline + 21 L-histidine + 46 L-phenylalanine + 30 L-tyrosine in the cytoplasm. r_KLMA_80062_subunit_degradation, no gene assigned.
- KLMA_80062_M9_misf -> KLMA_80062_M9_misf2 in the endoplasmic reticulum. KLMA 80062 M9 cycle accumulation, no gene assigned.
- GDP-alpha-D-mannose[Golgi] + KLMA 80062 M8[Golgi] -> GDP[Golgi] + KLMA 80062 M8 GNG G1[Golgi] in the Golgi. KLMA 80062 M8 GLNG Golgi N linked glycosylation I sec Och1p complex, no gene assigned.
- GDP-alpha-D-mannose[Golgi] + KLMA 80062 M8 GNG G1[Golgi] -> GDP[Golgi] + KLMA 80062 M8 GNG G2[Golgi] in the Golgi. KLMA 80062 M8 GLNG Golgi N linked glycosylation II sec MPOLI complex, no gene assigned.
- 7.8 GDP-alpha-D-mannose[Golgi] + KLMA 80062 M8 GNG G2[Golgi] -> 7.8 GDP[Golgi] + KLMA 80062 M8 GNG G3[Golgi] in the Golgi. KLMA 80062 M8 GLNG Golgi N linked glycosylation III sec MPoLII complex, no gene assigned.
- GDP-alpha-D-mannose[Golgi] + KLMA 80062 M8 GNG G3[Golgi] -> GDP[Golgi] + KLMA 80062 M8 GNG G4[Golgi] in the Golgi. KLMA 80062 M8 GLNG Golgi N linked glycosylation II sec Mnn1p Mnn2p Mnn5p complex, no gene assigned.
- KLMA 80062 M8 GNG G4[Golgi] -> KLMA 80062 M8 GNG G4 mature[Golgi] in the Golgi. KLMA_80062_M8_GNG_G4 Mature, no gene assigned.
- KLMA_80062_mature -> KLMA_80062_folding in the endoplasmic reticulum. KLMA_80062_M8_GNG_G4_mature_GLER3_final demand, no gene assigned.
- KLMA_80063_OG_M1_misf -> KLMA_80063_OG_M1_misf_G1 in the endoplasmic reticulum. KLMA 80063 OG M1 ERAD2B, no gene assigned.
- KLMA_80063_OG_M1_misf_G1 -> KLMA_80063_OG_M1_misf_G2 in the endoplasmic reticulum. KLMA_80063_OG_M1_ER no real function3, no gene assigned.
- KLMA_80063_OG_M1_misf_G2 -> KLMA_80063_OG_M1_misf_G3 in the endoplasmic reticulum. KLMA_80063_OG_M1_ER no real function4, no gene assigned.
- KLMA_80063_OG_M1_misf_G3 -> KLMA_80063_OG_M1_misf_G4 in the endoplasmic reticulum. KLMA 80063 OG M1 GPImisfoldII, no gene assigned.
- KLMA_80063_OG_M1_misf_G4 -> KLMA_80063_OG_M1_misf_G5 in the endoplasmic reticulum. KLMA 80063 OG M1 sec Cue1p Ubc6p Ubc7p Hrd1p Hrd3p Der1p complex, no gene assigned.
- KLMA_80063_OG_M1_misf_G4 -> KLMA_80063_OG_M1_misf_G5 in the endoplasmic reticulum. KLMA 80063 OG M1 ERADM2 sec Cue1p Ubc6p Ubc7p Doa10p complex, no gene assigned.
- KLMA 80063 misfolding -> KLMA 80063 subunit in the cytoplasm. KLMA_80063_degradation_misfolding_c, no gene assigned.
- 694 ATP + 694 H2O + KLMA 80063 subunit -> 694 H+ + 694 ADP + 694 phosphate + 46 L-glycine + 25 L-serine + 42 L-glutamate + 15 L-glutamine + 37 L-aspartate + 31 L-alanine + 20 L-asparagine + 19 L-arginine + 35 L-threonine + 3 L-cysteine + 12 L-tryptophan + 14 L-methionine + 47 L-leucine + 17 L-valine + 33 L-isoleucine + 37 L-lysine + 33 L-proline + 13 L-histidine + 28 L-phenylalanine + 28 L-tyrosine in the cytoplasm. r_KLMA_80063_subunit_degradation, no gene assigned.
- KLMA_80063_OG_M1_misf -> KLMA_80063_OG_M1_misf2 in the endoplasmic reticulum. KLMA 80063 OG M1 cycle accumulation, no gene assigned.
- 3 GDP-alpha-D-mannose[Golgi] + KLMA 80063 OG M1[Golgi] -> 3 GDP[Golgi] + KLMA 80063 OG M1 GOG G1[Golgi] in the Golgi. KLMA 80063 OG M1 GLOG Golgi O linked manosylation I sec Kre2p ktr1p ktr3p complex, no gene assigned.
- 2 GDP-alpha-D-mannose[Golgi] + KLMA 80063 OG M1 GOG G1[Golgi] -> 2 GDP[Golgi] + KLMA 80063 OG M1 GOG G2[Golgi] in the Golgi. KLMA 80063 OG M1 GLOG Golgi O linked manosylation II sec Mnn1p complex, no gene assigned.
- KLMA 80063 OG M1 GOG G2[Golgi] -> KLMA 80063 OG M1 GOG G2 mature[Golgi] in the Golgi. KLMA_80063_OG_M1_GOG_G2 Mature, no gene assigned.
- KLMA_80063_mature -> KLMA_80063_folding in the endoplasmic reticulum. KLMA_80063_OG_M1_GOG_G2_mature_GLER3_final demand, no gene assigned.
- KLMA_80064_M9_misf -> KLMA_80064_M9_misf_G1 in the endoplasmic reticulum. KLMA 80064 M9 ERAD2B, no gene assigned.
- KLMA_80064_M9_misf_G3 -> KLMA_80064_M9_misf_G4 in the endoplasmic reticulum. KLMA 80064 M9 GPImisfoldII, no gene assigned.
- KLMA_80064_M9_misf_G4 -> KLMA_80064_M9_misf_G5 in the endoplasmic reticulum. KLMA 80064 M9 sec Cue1p Ubc6p Ubc7p Hrd1p Hrd3p Der1p complex, no gene assigned.
- KLMA_80064_M9_misf_G4 -> KLMA_80064_M9_misf_G5 in the endoplasmic reticulum. KLMA 80064 M9 ERADM2 sec Cue1p Ubc6p Ubc7p Doa10p complex, no gene assigned.
- KLMA 80064 misfolding -> KLMA 80064 subunit in the cytoplasm. KLMA_80064_degradation_misfolding_c, no gene assigned.
- 946 ATP + 946 H2O + KLMA 80064 subunit -> 946 H+ + 946 ADP + 946 phosphate + 41 L-glycine + 50 L-serine + 68 L-glutamate + 30 L-glutamine + 42 L-aspartate + 36 L-alanine + 39 L-asparagine + 32 L-arginine + 30 L-threonine + 12 L-cysteine + 15 L-tryptophan + 17 L-methionine + 59 L-leucine + 37 L-valine + 47 L-isoleucine + 59 L-lysine + 26 L-proline + 18 L-histidine + 47 L-phenylalanine + 24 L-tyrosine in the cytoplasm. r_KLMA_80064_subunit_degradation, no gene assigned.
- KLMA_80064_M9_misf -> KLMA_80064_M9_misf2 in the endoplasmic reticulum. KLMA 80064 M9 cycle accumulation, no gene assigned.
- GDP-alpha-D-mannose[Golgi] + KLMA 80064 M8[Golgi] -> GDP[Golgi] + KLMA 80064 M8 GNG G1[Golgi] in the Golgi. KLMA 80064 M8 GLNG Golgi N linked glycosylation I sec Och1p complex, no gene assigned.
- GDP-alpha-D-mannose[Golgi] + KLMA 80064 M8 GNG G1[Golgi] -> GDP[Golgi] + KLMA 80064 M8 GNG G2[Golgi] in the Golgi. KLMA 80064 M8 GLNG Golgi N linked glycosylation II sec MPOLI complex, no gene assigned.
- 7.8 GDP-alpha-D-mannose[Golgi] + KLMA 80064 M8 GNG G2[Golgi] -> 7.8 GDP[Golgi] + KLMA 80064 M8 GNG G3[Golgi] in the Golgi. KLMA 80064 M8 GLNG Golgi N linked glycosylation III sec MPoLII complex, no gene assigned.
- GDP-alpha-D-mannose[Golgi] + KLMA 80064 M8 GNG G3[Golgi] -> GDP[Golgi] + KLMA 80064 M8 GNG G4[Golgi] in the Golgi. KLMA 80064 M8 GLNG Golgi N linked glycosylation II sec Mnn1p Mnn2p Mnn5p complex, no gene assigned.
- KLMA 80064 M8 GNG G4[Golgi] -> KLMA 80064 M8 GNG G4 mature[Golgi] in the Golgi. KLMA_80064_M8_GNG_G4 Mature, no gene assigned.
- KLMA_80064_mature -> KLMA_80064_folding in the endoplasmic reticulum. KLMA_80064_M8_GNG_G4_mature_GLER3_final demand, no gene assigned.
- KLMA_80068_misf -> KLMA_80068_misf_G1 in the endoplasmic reticulum. KLMA_80068_ERAD2B, no gene assigned.
- KLMA_80068_misf_G1 -> KLMA_80068_misf_G2 in the endoplasmic reticulum. KLMA_80068_ER no real function3, no gene assigned.
- KLMA_80068_misf_G2 -> KLMA_80068_misf_G3 in the endoplasmic reticulum. KLMA_80068_ER no real function4, no gene assigned.
- KLMA_80068_misf_G3 -> KLMA_80068_misf_G4 in the endoplasmic reticulum. KLMA 80068 GPImisfoldII, no gene assigned.
- KLMA_80068_misf_G4 -> KLMA_80068_misf_G5 in the endoplasmic reticulum. KLMA_80068_Survaliancecplx formation of misfoled protein_Yos9p_Hrd3p_Hrd1p_Usa1p_Der1p, no gene assigned.
- KLMA 80068 misf G6 -> KLMA 80068 misfolding in the cytoplasm. KLMA 80068 ERAD sec Dsk2p Rad23p Uba1p complex, no gene assigned.
- KLMA 80068 misfolding -> KLMA 80068 subunit in the cytoplasm. KLMA_80068_degradation_misfolding_c, no gene assigned.
- 408 ATP + 408 H2O + KLMA 80068 subunit -> 408 H+ + 408 ADP + 408 phosphate + 26 L-glycine + 32 L-serine + 10 L-glutamate + 11 L-glutamine + 10 L-aspartate + 22 L-alanine + 7 L-asparagine + 15 L-arginine + 21 L-threonine + 4 L-cysteine + 8 L-tryptophan + 9 L-methionine + 24 L-leucine + 25 L-valine + 15 L-isoleucine + 21 L-lysine + 13 L-proline + 4 L-histidine + 23 L-phenylalanine + 15 L-tyrosine in the cytoplasm. r_KLMA_80068_subunit_degradation, no gene assigned.
- KLMA_80068_misf -> KLMA_80068_misf2 in the endoplasmic reticulum. KLMA_80068_cycle_accumulation, no gene assigned.
- KLMA_80068[Golgi] -> KLMA 80068 mature[Golgi] in the Golgi. KLMA_80068 Mature, no gene assigned.
- KLMA_80071_OG_M1_M9_misf -> KLMA_80071_OG_M1_M9_misf_G1 in the endoplasmic reticulum. KLMA 80071 OG M1 M9 ERAD2B, no gene assigned.
- KLMA_80071_OG_M1_M9_misf_G3 -> KLMA_80071_OG_M1_M9_misf_G4 in the endoplasmic reticulum. KLMA 80071 OG M1 M9 GPImisfoldII, no gene assigned.
- KLMA_80071_OG_M1_M9_misf_G4 -> KLMA_80071_OG_M1_M9_misf_G5 in the endoplasmic reticulum. KLMA_80071_OG_M1_M9_Survaliancecplx formation of misfoled protein_Yos9p_Hrd3p_Hrd1p_Usa1p_Der1p, no gene assigned.
- KLMA 80071 misfolding -> KLMA 80071 subunit in the cytoplasm. KLMA_80071_degradation_misfolding_c, no gene assigned.
- 737 ATP + 737 H2O + KLMA 80071 subunit -> 737 H+ + 737 ADP + 737 phosphate + 53 L-glycine + 44 L-serine + 29 L-glutamate + 14 L-glutamine + 24 L-aspartate + 45 L-alanine + 21 L-asparagine + 20 L-arginine + 30 L-threonine + 13 L-cysteine + 16 L-tryptophan + 18 L-methionine + 58 L-leucine + 25 L-valine + 44 L-isoleucine + 20 L-lysine + 22 L-proline + 6 L-histidine + 32 L-phenylalanine + 34 L-tyrosine in the cytoplasm. r_KLMA_80071_subunit_degradation, no gene assigned.
- KLMA_80071_OG_M1_M9_misf -> KLMA_80071_OG_M1_M9_misf2 in the endoplasmic reticulum. KLMA 80071 OG M1 M9 cycle accumulation, no gene assigned.